Starch and sucrose metabolism in Indolivaga capnocytophagoides
Subsystem of 45254.7 (emmamglass/ProbioticsAndWomensHealth), a genome-scale metabolic model of Indolivaga capnocytophagoides. It holds 16 reactions and 42 genes.
The model file names no subsystems; reactions are grouped by the subsystem or pathway that their identifiers have in BiGG, VMH, KEGG or MetaCyc, so a group may be only a fragment of its pathway.
Gene identifiers with a prefix, such as dys:G7050_14995, appear to be sequence matches in KEGG and can belong to other species.

- D-Glucoside + H2O <=> D-Glucose + ROH in the cytosol. D-Glucoside glucohydrolase (EC 3.2.1.21), encoded by dys:G7050_14995 or bfs:BF9343_2818 or bis:DXK01_002960 or dys:G7050_02460 or dys:G7050_02095 or lpk:LACPI_0678 or pary:A4V02_09075 or dys:G7050_04120 or apib:G8C43_06425 or salh:HMF8227_00894 or psn:Pedsa_0464 or scn:Solca_0062 or dys:G7050_05330.
- H2O + TRHL <=> 2 D-Glucose in the cytosol. Alpha,Alpha-Trehalase (Vacuolar) (EC 3.2.1.28), encoded by zga:ZOBELLIA_239.
- CELB + H2O <=> 2 beta-D-Glucose in the cytosol. Cellobiose Glucohydrolase (EC 3.2.1.21), encoded by dys:G7050_14995 or bfs:BF9343_2818 or bis:DXK01_002960 or dys:G7050_02460 or dys:G7050_02095 or lpk:LACPI_0678 or pary:A4V02_09075 or dys:G7050_04120 or apib:G8C43_06425 or salh:HMF8227_00894 or psn:Pedsa_0464 or scn:Solca_0062 or dys:G7050_05330.
- Maltose + H2O <=> 2 ALPHA-D-GLUCOSE in the cytosol. maltose glucohydrolase (EC 3.2.1.20), encoded by smiz:4412673_03642 or dys:G7050_08335 or rmg:Rhom172_0473 or agi:FSB73_08380 or bcae:A4V03_01745 or dys:G7050_05955 or lan:Lacal_0669 or bis:DXK01_001815 or gwc:GWCH70_0704 or mup:A0256_01125 or bdh:GV66_00615 or dys:G7050_02475 or pbu:L21SP3_01632.
- H2O + Sucrose <=> FRUCTOSE + ALPHA-D-GLUCOSE in the cytosol. R06088 (EC 3.2.1.20, 3.2.1.26, 3.2.1.48), encoded by smiz:4412673_03642 or dys:G7050_08335 or rmg:Rhom172_0473 or agi:FSB73_08380 or bcae:A4V03_01745 or dys:G7050_05955 or lan:Lacal_0669 or bis:DXK01_001815 or gwc:GWCH70_0704 or mup:A0256_01125 or dys:G7050_17260 or bdh:GV66_00615 or dys:G7050_02475 or pbu:L21SP3_01632.
- beta-D-Glucose 1-phosphate + ALPHA-D-GLUCOSE => Phosphate + TRHL in the cytosol. Alpha,Alpha-Trehalose:Orthophosphate Beta-D-Glucosyltransferase (EC 2.4.1.64), encoded by bfi:CIY_02100.
- Trehalose 6-phosphate + H2O <=> TRHL + Phosphate in the cytosol. R06228 (EC 3.1.3.12), encoded by nod:FOH10_28950 or pet:PEIBARAKI_4570.
- TRHL + Protein N-pros-phosphohistidine <=> Trehalose 6-phosphate + Protein histidine in the cytosol. rxn11965 (EC 2.7.1.69), encoded by rpy:Y013_08670.
- UDP-glucose + 6-O-phosphonato-alpha-D-glucopyranose <=> UDP + Trehalose 6-phosphate in the cytosol. Udpglucose:D-Glucose-6-Phosphate 1-Alpha-D-Glucosyltransferase, Nucleus (EC 2.4.1.15), encoded by pet:PEIBARAKI_4570.
- Maltose + Protein N-pros-phosphohistidine <=> maltose-6-phosphate + Protein histidine in the cytosol. Protein-N(pai)-phosphohistidine:sugar N(pai)-phosphotransferase (EC 2.7.1.69), encoded by rpy:Y013_08670.
- ATP + FRUCTOSE <=> ADP + H+ + 6-O-phosphonato-beta-D-fructofuranose in the cytosol. Hexokinase (EC 2.7.1.1, 2.7.1.4), encoded by pdi:BDI_1250 or bme:BMEI1779 or parc:CI960_09965 or dys:G7050_17245.
- beta-D-Glucose 1-phosphate <=> beta-D-Glucose 6-phosphate in the cytosol. beta-D-Glucose 1-phosphate 1,6-phosphomutase (EC 5.4.2.6), encoded by dys:G7050_16085 or pbt:ING2E5B_1148 or dys:G7050_01555.
- UDPglucuronate <=> UDPgalacturonate in the cytosol. UDP glucuronic epimerase (EC 5.1.3.6), encoded by bth:BT_1342.
- H+ + UDPglucuronate => UDP-xylose + CO2 in the cytosol. Udp-Glucuronate Decarboxylase (EC 4.1.1.35), encoded by bacc:BRDCF_p2140.
- Amylose + Glucose-1-phosphate <=> Phosphate + Starch in the cytosol. 1,4-alpha-D-Glucan:orthophosphate alpha-D-glucosyltransferase (EC 2.4.1.1), encoded by dys:G7050_14985.
- 6-Phosphosucrose + H2O <=> D-glucose-6-phosphate + D-Fructose in the cytosol. Beta-Fructofuranosidase (EC 3.2.1.26), encoded by dys:G7050_17260.